Reactions with no subsystem in an organism or community that the file does not name (part 1 of 5)
Subsystem of Devosiaceae (asaldivar93/cobra), a genome-scale metabolic model of an organism or community that the file does not name. It holds 1108 reactions and 2597 genes.

1. _5_FORMYL_THF_CYCLO_LIGASE_RXN
   ATP + 5-Formyltetrahydrofolate → 5,10-Methenyltetrahydrofolate + ADP + Phosphate  (cytosol)
   Genes: YER183C or AT5G13050 or G-7102 or EG11158

2. _METHYLENETHFDEHYDROG_NADP_RXN
   5,10-Methylenetetrahydrofolate + NADP+ ⇌ 5,10-Methenyltetrahydrofolate + NADPH  (cytosol)
   Genes: G-12417 or G-161 or G-3001 or G-3106 or G-6721 or HS02138 or G-55159 or EG10328

3. _METHENYLTHFCYCLOHYDRO_RXN
   5,10-Methenyltetrahydrofolate + H2O ⇌ 10-Formyltetrahydrofolate + H+  (cytosol)
   Genes: G-12417 or G-161 or G-3003 or G-3106 or G-6721 or HS02138 or G-55159 or HS00858 or EG10328

4. _GART_RXN
   N1-(5-Phospho-D-ribosyl)glycinamide + 10-Formyltetrahydrofolate ⇌ N2-Formyl-N1-(5-phospho-D-ribosyl)glycinamide + H+ + 5,6,7,8-Tetrahydrofolate  (cytosol)
   Genes: YDR408C or HS08358 or EG10799

5. _FGAMSYN_RXN
   ATP + N2-Formyl-N1-(5-phospho-D-ribosyl)glycinamide + L-Glutamine + H2O ⇌ H+ + L-Glutamate + ADP + Phosphate + Phosphoribosylformylglycineamidine  (cytosol)
   Genes: YGR061C or HS11329 or EG10797

6. _AIRS_RXN
   ATP + Phosphoribosylformylglycineamidine ⇌ H+ + ADP + Phosphate + 5-Aminoimidazole ribonucleotide  (cytosol)
   Genes: YGL234W or HS08358 or EG10798

7. _RXN0_742
   5-Aminoimidazole ribonucleotide + ATP + Bicarbonate → 2 H+ + 5-phosphoribosyl-5-carboxyaminoimidazole + ADP + Phosphate  (cytosol)
   Genes: EG10796

8. _RXN0_743
   5-phosphoribosyl-5-carboxyaminoimidazole → 5-amino-1-(5-phospho-D-ribosyl)imidazole-4-carboxylate  (cytosol)
   Genes: EG10793

9. _SAICARSYN_RXN
   ATP + 5-amino-1-(5-phospho-D-ribosyl)imidazole-4-carboxylate + 1-deoxy-1-(N6-lysino)-D-fructose → H+ + ADP + Phosphate + (S)-2-[5-Amino-1-(5-phospho-D-ribosyl)imidazole-4-carboxamido]succinate  (cytosol)
   Genes: YAR015W or HS05155 or EG10791

10. _AICARSYN_RXN
   (S)-2-[5-Amino-1-(5-phospho-D-ribosyl)imidazole-4-carboxamido]succinate ⇌ Fumarate + 5-Amino-1-(5-Phospho-D-ribosyl)imidazole-4-carboxamide  (cytosol)
   Genes: YLR359W or HS02059 or G-34506 or EG11314

11. _AICARTRANSFORM_RXN
   5-Amino-1-(5-Phospho-D-ribosyl)imidazole-4-carboxamide + 10-Formyltetrahydrofolate ⇌ 5-Formamido-1-(5-phospho-D-ribosyl)imidazole-4-carboxamide + 5,6,7,8-Tetrahydrofolate  (cytosol)
   Genes: YMR120C or YLR028C or HS06490 or EG10795

12. _IMPCYCLOHYDROLASE_RXN
   5-Formamido-1-(5-phospho-D-ribosyl)imidazole-4-carboxamide → IMP + H2O  (cytosol)
   Genes: G-11183 or YMR120C or YLR028C or HS06490 or EG10795

13. _IMP_DEHYDROG_RXN
   IMP + H2O + NAD+ ⇌ (9-D-Ribosylxanthine)-5'-phosphate + NADH + H+  (cytosol)
   Genes: IMPDH or HS02896 or HS11242 or EG10421

14. _XMPXAN_RXN
   (9-D-Ribosylxanthine)-5'-phosphate + H2O → Xanthosine + Phosphate  (cytosol)
   Genes: HS01216 or HS05981

15. _XANTHOSINEPHOSPHORY_RXN
   Xanthosine + Phosphate ⇌ Xanthine + Alpha-D-Ribose 1-phosphate  (cytosol)
   Genes: HS02151 or G85 or EG12159

16. _RXN0_5199
   Guanosine + Phosphate ⇌ Guanine + Alpha-D-Ribose 1-phosphate  (cytosol)
   Genes: HS02151 or G-44360 or G85 or EG10222 or EG12159

17. _GUANINE_DEAMINASE_RXN
   H+ + H2O + Guanine → Ammonia + Xanthine  (cytosol)
   Genes: HS04276 or G-17949 or G7502

18. _RXN0_901
   Xanthine + NAD+ + H2O → Urate + NADH + H+  (cytosol)
   Genes: G-11600 or AT4G34890 or G-10707 or HS08270 or G7487 or G7486 or G7485

19. _URATE_OXIDASE_RXN
   Urate + O2 + H2O ⇌ 5-Hydroxyisourate + Hydrogen peroxide  (cytosol)
   Genes: G-10284

20. _35217_RXN
   5-Hydroxyisourate + H2O → 5-Hydroxy-2-oxo-4-ureido-2,5-dihydro-1H-imidazole-5-carboxylate + H+  (cytosol)
   Genes: G-10283 or AT5G58220 or G-17773 or G7058

21. _RXN_6201
   H+ + 5-Hydroxy-2-oxo-4-ureido-2,5-dihydro-1H-imidazole-5-carboxylate → (S)(+)-Allantoin + CO2  (cytosol)
   Genes: AT5G58220 or G-12586

22. _ALLANTOINASE_RXN
   (S)(+)-Allantoin + H2O → H+ + Allantoate  (cytosol)
   Genes: YIR027C or G-9069 or AT4G04955 or G6281

23. _ALLANTOATE_DEIMINASE_RXN
   2 H+ + Allantoate + H2O → (2S)-(carbamoylamino)glycine + Ammonia + CO2  (cytosol)
   Genes: AT4G20070 or G6285

24. _URUR_RXN
   (2S)-(carbamoylamino)glycine + H2O → (-)-Ureidoglycolate + Ammonia  (cytosol)
   Genes: AT4G17050 or G6284

25. _UREIDOGLYCOLATE_HYDROLASE_RXN
   2 H+ + H2O + (-)-Ureidoglycolate → 2 Ammonia + CO2 + Glyoxylate  (cytosol)
   Genes: AT5G43600

26. _ISOCIT_CLEAV_RXN
   (+)-threo-isocitric acid ⇌ Glyoxylate + Succinate  (cytosol)
   Genes: AT3G21720 or G185E-4594 or EG10022

27. _MALSYN_RXN
   Acetyl-CoA + H2O + Glyoxylate → H+ + L-Malate + CoA  (cytosol)
   Genes: G185E-6032 or AT5G03860 or YNL117W or YIR031C or G-16070 or HS04862 or EG20080 or EG10023

28. _MALATE_DEH_RXN
   Oxaloacetate + NADH + H+ ⇌ L-Malate + NAD+  (cytosol)
   Genes: G-3283 or G185E-5411 or G-9929 or HS07366 or AT5G09660 or AT1G53240 or AT2G22780 or G-15177 or G-15187 or AT3G47520 or HS00361 or G-17775 or EG10576

29. _FUMHYDR_RXN
   L-Malate ⇌ Fumarate + H2O  (cytosol)
   Genes: HP1325 or G185E-5263 or HS01735 or AT5G50950 or G-17782 or EG10357 or EG10356 or EG11162 or G6903 or EG10358

30. _ASPARTASE_RXN
   Ammonia + Fumarate → 1-deoxy-1-(N6-lysino)-D-fructose  (cytosol)
   Genes: EG10095

31. _ARGSUCCINSYN_RXN
   1-deoxy-1-(N6-lysino)-D-fructose + L-Citrulline + ATP → H+ + N(omega)-(L-Arginino)succinate + Diphosphate + AMP  (cytosol)
   Genes: G-294 or YOL058W or HS05425

32. _ARGSUCCINLYA_RXN
   N(omega)-(L-Arginino)succinate → L-Arginine + Fumarate  (cytosol)
   Genes: G-295 or YHR018C or HS10034 or EG11223

33. _ARGINASE_RXN
   H2O + L-Arginine → Urea + Ornithine  (cytosol)
   Genes: G-288 or HS04231 or HS01388 or YPL111W or G-9005 or AT4G08900 or G-11434 or G-11435

34. _ORNCARBAMTRANSFER_RXN
   Ornithine + Carbamoyl phosphate ⇌ H+ + L-Citrulline + Phosphate  (cytosol)
   Genes: G-293 or G-185 or G-149 or YJL088W or HS00516 or AT1G75330 or G-17817 or EG10067 or EG10069

35. _ACETYLORNDEACET_RXN
   N2-Acetyl-L-ornithine + H2O ⇌ Ornithine + Acetate  (cytosol)
   Genes: G-298 or EG11286

36. _ACETATEKIN_RXN
   ADP + Acetyl phosphate ⇌ ATP + Acetate  (cytosol)
   Genes: G-103 or G-383 or G-229 or G-154 or G-10260 or GIO2-1257 or STM2468 or STM2469 or G-58764 or EG11809 or EG10027

37. _R11_RXN
   Butanoyl-CoA + Acetate → 1-butanoate + Acetyl-CoA  (cytosol)
   Genes: G-10261

38. _N_ACETYLTRANSFER_RXN
   L-Glutamate + Acetyl-CoA → H+ + N-Acetyl-L-glutamate + CoA  (cytosol)
   Genes: G-289 or YJL071W or G18NG-12357 or YMR062C or EG10063

39. _ACETYLGLUTKIN_RXN
   N-Acetyl-L-glutamate + ATP ⇌ N-Acetyl-L-glutamyl 5-phosphate + ADP  (cytosol)
   Genes: G-290 or YER069W or EG10064

40. _N_ACETYLGLUTPREDUCT_RXN
   H+ + N-Acetyl-L-glutamyl 5-phosphate + NADPH ⇌ N-Acetyl-L-glutamate 5-semialdehyde + NADP+ + Phosphate  (cytosol)
   Genes: G-291 or YER069W or EG10065

41. _ACETYLORNTRANSAM_RXN
   L-Glutamate + N-Acetyl-L-glutamate 5-semialdehyde ⇌ N2-Acetyl-L-ornithine + 2-Oxoglutarate  (cytosol)
   Genes: G-292 or YOL140W or G-8985 or EG10361 or G6944 or EG10066

42. _ISOCITDEH_RXN
   (+)-threo-isocitric acid + NADP+ ⇌ 2-Oxoglutarate + CO2 + NADPH  (cytosol)
   Genes: EG10489 or G-9207 or G-12551 or AT1G65930 or G-10013 or G185E-7615 or HP0027 or YLR174W or HS06502 or HS00021

43. _HISTAMINOTRANS_RXN
   3-(Imidazol-4-yl)-2-oxopropyl phosphate + L-Glutamate ⇌ L-Histidinol phosphate + 2-Oxoglutarate  (cytosol)
   Genes: G-212 or G-276 or EG10446

44. _BRANCHED_CHAINAMINOTRANSFERILEU_RXN
   L-Glutamate + (S)-3-Methyl-2-oxopentanoate ⇌ L-Isoleucine + 2-Oxoglutarate  (cytosol)
   Genes: G-9096 or YHR208W or G-9241 or G-9245 or EG10497

45. _BRANCHED_CHAINAMINOTRANSFERLEU_RXN
   L-Leucine + 2-Oxoglutarate ⇌ L-Glutamate + 4-Methyl-2-oxopentanoate  (cytosol)
   Genes: G-9096 or YHR208W or G-9241 or EG11040 or EG10497

46. _2KETO_4METHYL_PENTANOATE_DEHYDROG_RXN
   4-Methyl-2-oxopentanoate + CoA + NAD+ ⇌ Isovaleryl-CoA + CO2 + NADH  (cytosol)
   Genes: HS11696 or HS11695 or HS11697 or G-9089 or G-9088 or G-9091 or G-9092 or HS01727

47. _RXN0_2301
   Isovaleryl-CoA + ETF-Oxidized + H+ ⇌ 3-Methylbut-2-enoyl-CoA + ETF-Reduced  (cytosol)
   Genes: G-12368 or G-9098 or EG11811

48. _METHYLCROTONYL_COA_CARBOXYLASE_RXN
   3-Methylbut-2-enoyl-CoA + Bicarbonate + ATP ⇌ 3-Methylglutaconyl-CoA + ADP + Phosphate + H+  (cytosol)
   Genes: HS01269 or HS05575 or G-12380 or G-12381

49. _METHYLGLUTACONYL_COA_HYDRATASE_RXN
   H2O + 3-Methylglutaconyl-CoA ⇌ (3S)-3-hydroxy-3-methylglutaryl-CoA  (cytosol)
   Genes: HS07490 or G-12377 or G-43710

50. _HYDROXYMETHYLGLUTARYL_COA_LYASE_RXN
   (3S)-3-hydroxy-3-methylglutaryl-CoA → Acetoacetate + Acetyl-CoA  (cytosol)
   Genes: G-9191 or HS04116 or G-12374

51. _2839_RXN
   Butanoyl-CoA + Acetoacetate → 1-butanoate + Acetoacetyl-CoA  (cytosol)
   Genes: G-105 or G-106

52. _RXN_11662
   Acetoacetyl-CoA + NADH + H+ ⇌ (S)-3-Hydroxybutanoyl-CoA + NAD+  (cytosol)
   Genes: G-97 or G-15030 or G-14640 or G-44560

53. _RXN_11667
   (S)-3-Hydroxybutanoyl-CoA → H2O + Crotonoyl-CoA  (cytosol)
   Genes: G-98 or G-10256 or G-15030 or G-9169

54. _BUTYRYL_COA_DEHYDROGENASE_RXN
   Crotonoyl-CoA + ETF-Reduced → Butanoyl-CoA + ETF-Oxidized + H+  (cytosol)
   Genes: G-93 or G-9255 or G-10257 or HS04619 Closed in the default model.

55. _PHOSPHATE_BUTYRYLTRANSFERASE_RXN
   Butanoyl-CoA + Phosphate → Butanoyl phosphate + CoA  (cytosol)
   Genes: G-99

56. _BUTYRATE_KINASE_RXN
   Butanoyl phosphate + ADP → 1-butanoate + ATP  (cytosol)
   Genes: G-100

57. _BUTANAL_DEHYDROGENASE_RXN
   Butanoyl-CoA + NADH + H+ ⇌ Butanal + CoA + NAD+  (cytosol)
   Genes: G-101 or G-12174

58. _ENZRXN_201_RXN
   H+ + Butanal + NADPH → 1-Butanol + NADP+  (cytosol)
   Genes: G-12172 or AT1G54870 or AT3G04000 or AT2G24190 or AT2G37770

59. _RXN_161
   Butanal + NADH + H+ → 1-Butanol + NAD+  (cytosol)
   Genes: G-91 or G-92 or G-101 or G-12174 or G3O-32155

60. _ACYLCOADEHYDROG_RXN
   2,3,4-saturated fatty acyl CoA(4-) + ETF-Oxidized + H+ → 2,3-trans-enoyl CoA + ETF-Reduced  (cytosol)
   Genes: G6105

61. _ENOYL_COA_HYDRAT_RXN
   2,3-trans-enoyl CoA + H2O → (S)-3-Hydroxyacyl-CoA  (cytosol)
   Genes: G-9338 or AT4G29010 or HS03720 or HS05132 or G1G01-2277 or G7212 or EG10279

62. _OHBUTYRYL_COA_EPIM_RXN
   (3R)-3-Hydroxyacyl-CoA ⇌ (S)-3-Hydroxyacyl-CoA  (cytosol)
   Genes: G-9338 or G1G01-2277 or G7212 or EG10279

63. _OHACYL_COA_DEHYDROG_RXN
   (S)-3-Hydroxyacyl-CoA + NAD+ → 3-Oxoacyl-CoA + NADH + H+  (cytosol)
   Genes: G-9338 or HS01071 or HS06563 or HS03720 or AT3G06860 or G1G01-2277 or G7212 or EG10279

64. _KETOACYLCOATHIOL_RXN
   3-Oxoacyl-CoA + CoA → 2,3,4-saturated fatty acyl CoA(4-) + Acetyl-CoA  (cytosol)
   Genes: G-2292 or AT2G33150 or HS00752 or HS09539 or HS03991 or HS06436 or YIL160C or G1G01-2278 or G7213 or EG10278 Closed in the default model.

65. _PYRUFLAVREDUCT_RXN
   Acetyl-CoA + CO2 + H+ + 2 Reduced ferredoxin → CoA + 2 Oxidized ferredoxin + Pyruvate  (cytosol)
   Genes: G-9949 or G-227 or G-226 or G-225 or G-224 or G-9190 or G-9189 or G-9188 or G-9187 or G-9214 or G-9213 or G-9212 or G-9211 or G-9210 or G-9249 or G-9248 or G-9247 or G-9246 or G-10134 or G-11102 or G-11101 or G-11100 or G-11099 or GIO2-1744 or G-9244

66. _2_OXOGLUTARATE_SYNTHASE_RXN
   CO2 + H+ + 2 Reduced ferredoxin + Succinyl-CoA ⇌ 2-Oxoglutarate + CoA + 2 Oxidized ferredoxin  (cytosol)
   Genes: HP0591 or HP0590 or HP0589 or HP0588 or G-9205 or G-9204 or G-9742 or G-9741 or G-9740 or G-9739 or G185E-6687 or G185E-6686 or G-9244

67. _RXN_7774
   H+ + 2-Oxoglutarate → Succinic semialdehyde + CO2  (cytosol)
   Genes: G-10533 or G-14847

68. _SUCCSEMIALDDEHYDROG_RXN
   Succinic semialdehyde + NADP+ + H2O → Succinate + NADPH + 2 H+  (cytosol)
   Genes: G185E-4354 or G-12089 or G-14848 or G-14940 or EG11329

69. _RXN0_268
   Propanoyl-CoA + Succinate ⇌ CH3-CH2-COO(-) + Succinyl-CoA  (cytosol)
   Genes: G-17807 or G7517

70. _PROPIONATE__COA_LIGASE_RXN
   CoA + CH3-CH2-COO(-) + ATP → Propanoyl-CoA + Diphosphate + AMP  (cytosol)
   Genes: G-478 or G-10393 or G6200 or EG11448 Closed in the default model.

71. _2_OXOBUTYRATE_SYNTHASE_RXN
   CO2 + Propanoyl-CoA + H+ + 2 Reduced ferredoxin → 2-Oxobutanoate + CoA + 2 Oxidized ferredoxin  (cytosol)
   Genes: G-9244

72. _ACETOOHBUTSYN_RXN
   H+ + Pyruvate + 2-Oxobutanoate ⇌ (S)-2-Aceto-2-hydroxybutanoate + CO2  (cytosol)
   Genes: G-9238 or G-9236 or G-34518 or G-34519 or EG10501 or G8221 or EG10502 or EG10494 or EG10499 or EG10500

73. _ACETOOHBUTREDUCTOISOM_RXN
   H+ + (S)-2-Aceto-2-hydroxybutanoate + NADPH → (R)-2,3-Dihydroxy-3-methylpentanoate + NADP+  (cytosol)
   Genes: G-34522 or EG10495

74. _DIHYDROXYMETVALDEHYDRAT_RXN
   (R)-2,3-Dihydroxy-3-methylpentanoate → (S)-3-Methyl-2-oxopentanoate + H2O  (cytosol)
   Genes: G-9240 or G-9250 or G-34523 or EG10496

75. _RXN_16062
   (S)-2-Aceto-2-hydroxybutanoate + NADH + H+ → (R)-2,3-Dihydroxy-3-methylpentanoate + NAD+  (cytosol)
   Genes: G-9239 or G-9251

76. _RXN_16834
   Crotonoyl-CoA + 2 NADH + 2 Oxidized ferredoxin → Butanoyl-CoA + 2 NAD+ + 2 Reduced ferredoxin  (cytosol)

77. _ISPH2_RXN
   1-hydroxy-2-methyl-2-(E)-butenyl 4-diphosphate + 2 H+ + 2 Reduced ferredoxin → Isopentenyl diphosphate + 2 Oxidized ferredoxin + H2O  (cytosol)
   Genes: AT4G34350 or EG11081

78. _IPPISOM_RXN
   Isopentenyl diphosphate ⇌ Dimethylallyl diphosphate  (cytosol)
   Genes: G-80645 or G-80641 or YPL117C or AT5G16440 or AT3G02780 or G-11191 or HS07522 or HS00895 or G7508

79. _GPPSYN_RXN
   Dimethylallyl diphosphate + Isopentenyl diphosphate → Geranyl diphosphate + Diphosphate  (cytosol)
   Genes: YJL167W or G-9077 or AT5G47770 or G-9296 or G-9295 or AT2G34630 or GGPS1-C or HS07859 or HS08528 or G-11193 or G-15524 or G-15939 or G-15940 or G-17857 or G-43989 or G-44303 or EG10508

80. _25168_RXN
   Geranyl diphosphate + Isopentenyl diphosphate → Diphosphate + (2Z,6E)-3,7,11-trimethyldodeca-2,6,10-trien-1-yl diphosphate  (cytosol)
   Genes: G185E-5248

81. _RXN_11023
   (2Z,6E)-3,7,11-trimethyldodeca-2,6,10-trien-1-yl diphosphate + 7 Isopentenyl diphosphate → (2Z,6Z,10Z,14Z,18Z,22Z,26Z,30Z,34E)-3,7,11,15,19,23,27,31,35,39-decamethyltetraconta-2,6,10,14,18,22,26,30,34,38-decaen-1-yl trihydrogen diphosphate + 7 Diphosphate  (cytosol)
   Genes: G185E-6587

82. _RXN_11027
   (2Z,6Z,10Z,14Z,18Z,22Z,26Z,30Z,34E)-3,7,11,15,19,23,27,31,35,39-decamethyltetraconta-2,6,10,14,18,22,26,30,34,38-decaen-1-yl trihydrogen diphosphate + H2O → (2Z,6Z,10Z,14Z,18Z,22Z,26Z,30Z,34E)-3,7,11,15,19,23,27,31,35,39-decamethyltetraconta-2,6,10,14,18,22,26,30,34,38-decaen-1-yl phosphate + Phosphate + H+  (cytosol)
   Genes: G185E-6342

83. _FPPSYN_RXN
   Geranyl diphosphate + Isopentenyl diphosphate → Farnesyl diphosphate + Diphosphate  (cytosol)
   Genes: YJL167W or AT4G17190 or G-9077 or G-9269 or AT5G47770 or GGPS1-C or SGN-U313326 or HS07859 or HS08528 or G-11193 or G185E-7675 or G-44224 or G-44303 or EG10508

84. _RXN_8992
   5 Isopentenyl diphosphate + Farnesyl diphosphate → All-trans-Octaprenyl diphosphate + 5 Diphosphate  (cytosol)
   Genes: EG10017

85. _4OHBENZOATE_OCTAPRENYLTRANSFER_RXN
   All-trans-Octaprenyl diphosphate + 4-Hydroxybenzoate → 3-Octaprenyl-4-hydroxybenzoate + Diphosphate  (cytosol)
   Genes: EG11370

86. _3_OCTAPRENYL_4_OHBENZOATE_DECARBOX_RXN
   H+ + 3-Octaprenyl-4-hydroxybenzoate → 2-Octaprenylphenol + CO2  (cytosol)
   Genes: G-44163 or EG11396

87. _2_OCTAPRENYLPHENOL_HYDROX_RXN
   2-Octaprenylphenol + O2 + NADPH + H+ → 2-Octaprenyl-6-hydroxyphenol + H2O + NADP+  (cytosol)
   Genes: G-55024 or EG11333

88. _2_OCTAPRENYL_6_OHPHENOL_METHY_RXN
   (S)-S-adenosyl-L-methionine + 2-Octaprenyl-6-hydroxyphenol ⇌ H+ + 2-Octaprenyl-6-methoxyphenol + S-Adenosyl-L-homocysteine  (cytosol)
   Genes: EG11143

89. _2_OCTAPRENYL_6_METHOXYPHENOL_HYDROX_RXN
   2-Octaprenyl-6-methoxyphenol + O2 + NADPH + H+ → 2-Octaprenyl-6-methoxy-1,4-benzoquinol + H2O + NADP+  (cytosol)
   Genes: G-55024 or EG11324

90. _2_OCTAPRENYL_METHOXY_BENZOQ_METH_RXN
   (S)-S-adenosyl-L-methionine + 2-Octaprenyl-6-methoxy-1,4-benzoquinol ⇌ H+ + S-Adenosyl-L-homocysteine + 2-Octaprenyl-3-methyl-6-methoxy- 1,4-benzoquinol  (cytosol)
   Genes: EG11473

91. _RXN_9229
   (S)-S-adenosyl-L-methionine + 2-heptaprenyl-3-methyl-5-hydroxy-6-methoxy-1,4-benzoquinol ⇌ H+ + 2-[(2E,6E,10E,14E,18E,22E)-3,7,11,15,19,23,27-heptamethyloctacosa-2,6,10,14,18,22,26-heptaen-1-yl]-5,6-dimethoxy-3-methylbenzene-1,4-diol + S-Adenosyl-L-homocysteine  (cytosol)

92. _RXN_9227
   (S)-S-adenosyl-L-methionine + 2-[(2E,6E,10E,14E,18E,22E)-3,7,11,15,19,23,27-heptamethyloctacosa-2,6,10,14,18,22,26-heptaen-1-yl]-6-methoxybenzene-1,4-diol ⇌ H+ + 2-methoxy-3-methyl-6-all-trans-heptaprenyl-1,4-benzoquinol + S-Adenosyl-L-homocysteine  (cytosol)

93. _RXN_9225
   (S)-S-adenosyl-L-methionine + 2-heptaprenyl-6-hydroxyphenol ⇌ H+ + 2-[(2E,6E,10E,14E,18E,22E)-3,7,11,15,19,23,27-heptamethyloctacosa-2,6,10,14,18,22,26-heptaen-1-yl]-6-methoxyphenol + S-Adenosyl-L-homocysteine  (cytosol)

94. _RXN_9242
   (S)-S-adenosyl-L-methionine + 2-methoxy-6-[(2E,6E,10E,14E,18E,22E,26E,30E)-3,7,11,15,19,23,27,31,35-nonamethylhexatriaconta-2,6,10,14,18,22,26,30,34-nonaen-1-yl]benzene-1,4-diol ⇌ H+ + 2-methoxy-3-methyl-6-all-trans-nonaprenyl-1,4-benzoquinol + S-Adenosyl-L-homocysteine  (cytosol)

95. _21164_RXN
   (S)-S-adenosyl-L-methionine + 3-demethylubiquinol-9 ⇌ H+ + 2,3-dimethoxy-5-methyl-6-[(2E,6E,10E,14E,18E,22E,26E,30E)-3,7,11,15,19,23,27,31,35-nonamethylhexatriaconta-2,6,10,14,18,22,26,30,34-nonaen-1-yl]benzene-1,4-diol + S-Adenosyl-L-homocysteine  (cytosol)
   Genes: G-10586

96. _RXN_9240
   (S)-S-adenosyl-L-methionine + 2-nonaprenyl-6-hydroxyphenol ⇌ H+ + 2-methoxy-6-(all-trans-nonaprenyl)phenol + S-Adenosyl-L-homocysteine  (cytosol)

97. _RXN_9237
   (S)-S-adenosyl-L-methionine + 2-decaprenyl-5-hydroxy-6-methoxy-3-methyl-1,4-benzoquinol ⇌ H+ + Q10h2 + S-Adenosyl-L-homocysteine  (cytosol)
   Genes: HS05632 or G-55027

98. _RXN_9235
   (S)-S-adenosyl-L-methionine + 2-[(2E,6E,10E,14E,18E,22E,26E,30E,34E)-3,7,11,15,19,23,27,31,35,39-decamethyltetraconta-2,6,10,14,18,22,26,30,34,38-decaen-1-yl]-6-methoxybenzene-1,4-diol ⇌ H+ + 2-decaprenyl-6-methoxy-3-methyl-1,4-benzoquinol + S-Adenosyl-L-homocysteine  (cytosol)
   Genes: HS03347 or G-55028

99. _RXN_9233
   (S)-S-adenosyl-L-methionine + 2-decaprenyl-6-hydroxyphenol ⇌ H+ + 2-[(2E,6E,10E,14E,18E,22E,26E,30E,34E)-3,7,11,15,19,23,27,31,35,39-decamethyltetraconta-2,6,10,14,18,22,26,30,34,38-decaen-1-yl]-6-methoxyphenol + S-Adenosyl-L-homocysteine  (cytosol)
   Genes: G-55027

100. _RXN_11475
   (S)-S-adenosyl-L-methionine + Malonyl-[acyl-carrier protein] ⇌ Malonyl-[acp] methyl ester + S-Adenosyl-L-homocysteine  (cytosol)
   Genes: EG10119

101. _DHHB_METHYLTRANSFER_RXN
   (S)-S-adenosyl-L-methionine + 2-Octaprenyl-3-methyl-5-hydroxy-6-methoxy-1,4-benzoquinol ⇌ H+ + Ubiquinol-8 + S-Adenosyl-L-homocysteine  (cytosol)
   Genes: EG11143

102. _RXN_13826
   (S)-S-adenosyl-L-methionine + NNXVOJHDIACVHI-DLNMIVMTSA-H ⇌ Precorrin 8 + S-Adenosyl-L-homocysteine + 2 H+  (cytosol)
   Genes: G-489

103. _RXN_13824
   (S)-S-adenosyl-L-methionine + Precorrin 6B + H+ ⇌ NNXVOJHDIACVHI-DLNMIVMTSA-H + S-Adenosyl-L-homocysteine + CO2  (cytosol)
   Genes: G-489

104. _RXN_8675
   (S)-S-adenosyl-L-methionine + 3,3',3'',3'''-[(12S,13S)-3,8,13,17-tetrakis(carboxymethyl)-13-methyl-5,10,12,13,20,24-hexahydroporphyrin-2,7,12,18-tetrayl]tetrapropanoic acid ⇌ S-Adenosyl-L-homocysteine + Dihydrosirohydrochlorin  (cytosol)
   Genes: G-508 or STM3477 or G-9411 or G3O-32035 or EG10188

105. _R322_RXN
   Precorrin 5 + (S)-S-adenosyl-L-methionine + H2O ⇌ Acetate + S-Adenosyl-L-homocysteine + Precorrin 6A + 2 H+  (cytosol)
   Genes: G-499

106. _ACETOACETYL_COA_TRANSFER_RXN
   Acetate + Acetoacetyl-CoA → Acetyl-CoA + Acetoacetate  (cytosol)
   Genes: G-105 or G-106 or EG11669 or EG11670

107. _ACETOACETATE_DECARBOXYLASE_RXN
   Acetoacetate + H+ → Acetone + CO2  (cytosol)
   Genes: G-104

108. _ISOPROPANOL_DEHYDROGENASE_NADP__RXN
   Acetone + NADPH + H+ → 2-Propanol + NADP+  (cytosol)
   Genes: HS08983 or G-14637

109. _RXNI_2
   Succinyl-CoA + Acetoacetate → Succinate + Acetoacetyl-CoA  (cytosol)
   Genes: HP0691 or HP0692 or HS01447

110. _ACETYL_COA_ACETYLTRANSFER_RXN
   2 Acetyl-CoA ⇌ Acetoacetyl-CoA + CoA  (cytosol)
   Genes: EG11672 or G-44561 or G-17752 or AT5G48230 or AT5G47720 or G-14620 or G-15031 or G-10356 or G-10255 or HS01167 or HS04399 or G-9968 or YPL028W or G-96 or G-80394 or G-80637

111. _RXN_5901
   Acetoacetyl-CoA + NADPH + H+ → (3R)-3-Hydroxybutanoyl-CoA + NADP+  (cytosol)
   Genes: G-9969 or G-10357 or G-14621

112. _3_HYDROXBUTYRYL_COA_DEHYDRATASE_RXN
   (3R)-3-Hydroxybutanoyl-CoA ⇌ Crotonoyl-CoA + H2O  (cytosol)
   Genes: G6708

113. _RXN_8957
   Crotonoyl-CoA + CO2 + NADPH → (2S)-2-ethylmalonyl-CoA + NADP+  (cytosol)
   Genes: G-10363 or G-54993

114. _RXN_16391
   (2S)-2-ethylmalonyl-CoA → (2R)-ethylmalonyl-CoA  (cytosol)
   Genes: G-43891

115. _RXN_8958
   (2R)-ethylmalonyl-CoA → (2S)-methylsuccinyl-CoA  (cytosol)
   Genes: G-43890

116. _RXN_8959
   (2S)-methylsuccinyl-CoA + ETF-Oxidized + H+ → 2-methylfumaroyl-CoA + ETF-Reduced  (cytosol)
   Genes: G-43889

117. _RXN_8960
   2-methylfumaroyl-CoA + H2O ⇌ L-erythro-3-methylmalyl-CoA  (cytosol)
   Genes: G-10358 or G-12550 or G-15079

118. _RXN_8961
   L-erythro-3-methylmalyl-CoA ⇌ Glyoxylate + Propanoyl-CoA  (cytosol)
   Genes: G-10359 or G-10372 or G-12545 or G-54992

119. _SERINE__GLYOXYLATE_AMINOTRANSFERASE_RXN
   Glyoxylate + L-Serine ⇌ Hydroxypyruvate + Glycine  (cytosol)
   Genes: G-3301 or G-3286

120. _GLYOHMETRANS_RXN
   Glycine + 5,10-Methylenetetrahydrofolate + H2O ⇌ L-Serine + 5,6,7,8-Tetrahydrofolate  (cytosol)
   Genes: G-162 or G-3267 or G-3321 or G-6541 or YBR263W or YLR058C or AT4G37930 or HS00049 or HS01069 or EG10408

121. _SERINE_GLYOXYLATE_AMINOTRANSFERASE_RXN
   Glyoxylate + L-Serine ⇌ Glycine + Hydroxypyruvate  (cytosol)
   Genes: G-3301 or G-3286 or AGT1

122. _GCVMULTI_RXN
   Glycine + NAD+ + 5,6,7,8-Tetrahydrofolate → Ammonia + CO2 + 5,10-Methylenetetrahydrofolate + NADH  (cytosol)
   Genes: EG10543 or EG11810 or EG10371 or EG11442 or G-9891 or G-9892 or G-9893 or G-9894 or AT2G35370 or AT2G35120 or HS06771 or HS07223 or HS00622 or HS01727 Closed in the default model.

123. _THYMIDYLATESYN_RXN
   DUMP + 5,10-Methylenetetrahydrofolate → 7,8-Dihydrofolate + DTMP  (cytosol)
   Genes: G-15526 or G-7081 or G-11142 or G185E-7013 or HS11096 or EG11002

124. _DIHYDROFOLATEREDUCT_RXN
   7,8-Dihydrofolate + NADPH + H+ → 5,6,7,8-Tetrahydrofolate + NADP+  (cytosol)
   Genes: G-215 or G-7081 or G-15526 or HS17108 or HS09699 or G6862 or EG10326

125. _3_CH3_2_OXOBUTANOATE_OH_CH3_XFER_RXN
   3-Methyl-2-oxobutanoate + 5,10-Methylenetetrahydrofolate + H2O ⇌ 2-Dehydropantoate + 5,6,7,8-Tetrahydrofolate  (cytosol)
   Genes: AT2G46110 or AT3G61530 or YBR176W or EG11675

126. _2_DEHYDROPANTOATE_REDUCT_RXN
   H+ + 2-Dehydropantoate + NADPH ⇌ (R)-Pantoate + NADP+  (cytosol)
   Genes: G-16015 or EG10495 or G6239

127. _PANTOATE_BETA_ALANINE_LIG_RXN
   Beta-Alanine + (R)-Pantoate + ATP → H+ + (R)-Pantothenate + Diphosphate + AMP  (cytosol)
   Genes: G-7143 or AT5G48840 or YIL145C or EG11746

128. _PANTOTHENATE_KIN_RXN
   (R)-Pantothenate + ATP ⇌ H+ + D-4'-Phosphopantothenate + ADP  (cytosol)
   Genes: AT1G60440 or AT4G32180 or YDR531W or HS07852 or HS04372 or HS13177 or HS08249 or HP0862 or EG10922

129. _P_PANTOCYSLIG_RXN
   D-4'-Phosphopantothenate + L-Cysteine + CTP → H+ + N-((R)-4-Phosphopantothenoyl)-L-cysteine + Diphosphate + CMP  (cytosol)
   Genes: EG10004

130. _P_PANTOCYSDECARB_RXN
   H+ + N-((R)-4-Phosphopantothenoyl)-L-cysteine → (2R)-2-Hydroxy-N-(3-((2-mercaptoethyl)amino)-3-oxopropyl)-3,3-dimethyl-4-(phosphonooxy)butanamide + CO2  (cytosol)
   Genes: AT3G18030 or YKR072C or YOR054C or YKL088W or HS13735 or EG10004

131. _PANTEPADENYLYLTRAN_RXN
   H+ + (2R)-2-Hydroxy-N-(3-((2-mercaptoethyl)amino)-3-oxopropyl)-3,3-dimethyl-4-(phosphonooxy)butanamide + ATP → Dephospho-CoA + Diphosphate  (cytosol)
   Genes: AT2G18250 or YGR277C or HS00931 or EG11190

132. _DEPHOSPHOCOAKIN_RXN
   Dephospho-CoA + ATP → H+ + CoA + ADP  (cytosol)
   Genes: AT2G27490 or YDR196C or HS00931 or EG12312

133. _RXN_2881
   Formaldehyde + 5,6,7,8-Tetrahydrofolate → 5,10-Methylenetetrahydrofolate + H2O  (cytosol)

134. _15120_RXN
   5,10-Methylenetetrahydrofolate + H+ + NADH ⇌ 5-Methyltetrahydrofolate + NAD+  (cytosol)
   Genes: AT3G59970 or AT2G44160 or G-34525 or G-34526 or G-34527 or G-34524 or G-34521 or G-34520 or EG10585

135. _HOMOCYSMETB12_RXN
   5-Methyltetrahydrofolate + L-Homocysteine → L-Methionine + 5,6,7,8-Tetrahydrofolate  (cytosol)
   Genes: G-80661 or G-80662 or G-80663 or G-7001 or G18NG-11090 or HS04076 or G-58242 or EG10587

136. _RXN0_1342
   (S)-S-adenosyl-L-methionine + a 7-aminomethyl-7-deazaguanine at position 34 of a tRNA containing GUN anticodon ⇌ an epoxyqueuosine at position 34 of a tRNA containing GUN anticodon + Adenine + L-Methionine + H+  (cytosol)
   Genes: G12WB-2964 or EG10812

137. _ADENPHOSPHOR_RXN
   Adenine + Alpha-D-Ribose 1-phosphate ⇌ Adenosine + Phosphate  (cytosol)
   Genes: G-44359 or EG10222 or EG12159

138. _ADENODEAMIN_RXN
   Adenosine + H2O + H+ → Inosine + Ammonia  (cytosol)
   Genes: HS02191 or EG10030

139. _INOPHOSPHOR_RXN
   Inosine + Phosphate ⇌ Hypoxanthine + Alpha-D-Ribose 1-phosphate  (cytosol)
   Genes: HS02151 or G85 or EG10222 or EG12159

140. _HYPOXANPRIBOSYLTRAN_RXN
   Hypoxanthine + 5-Phospho-alpha-D-ribose 1-diphosphate → IMP + Diphosphate  (cytosol)
   Genes: HS09275 or AT1G71750 or G-12186 or YDR399W or EG20098 or EG10414

141. _ADENYLOSUCCINATE_SYNTHASE_RXN
   1-deoxy-1-(N6-lysino)-D-fructose + IMP + GTP → 2 H+ + N6-(1,2-Dicarboxyethyl)-AMP + Phosphate + GDP  (cytosol)
   Genes: YNL220W or AT3G57610 or EG10790

142. _AMPSYN_RXN
   N6-(1,2-Dicarboxyethyl)-AMP → Fumarate + AMP  (cytosol)
   Genes: YLR359W or HS02059 or G-34506 or EG11314

143. _BM_Intracellular_Metabolites
   1e-06 D-Ribose 5-phosphate + 1e-06 1,6-di-O-phosphono-beta-D-fructofuranose + 3e-06 Beta-D-Fructose 6-phosphate + 3e-06 Glyceraldehyde 3-phosphate + 1.5e-07 6-Phospho-D-gluconate + 3e-09 2-Dehydro-3-deoxy-D-gluconate 6-phosphate + 6e-06 3-Phospho-D-glycerate + 5e-06 Phosphoenolpyruvate + 1.5e-05 Pyruvate + 1e-07 Acetyl-CoA + 2e-06 Succinate + 4e-06 L-Malate + 1e-06 Fumarate + 1e-06 Citrate + 1e-06 (R)-Glycerate + 2.9e-05 Diphosphate → Intracellular_Metabolites  (cytosol)

144. _BIOMASS
   0.740409 Amino_Acids + 0.740409 FAME + 0.740409 Phospholipids + 0.740409 Intracellular_Metabolites + 0.740409 Cofactors + 0.740409 Peptidoglycan + 0.740409 RNA + 0.740409 DNA + 0.740409 Carbohydrates + 0.0063 ATP + 0.0063 H2O + 0.001 NADPH + 0.002 NADH → biomass + 0.0063 ADP + 0.0063 Phosphate + 0.00774361 H+ + 0.001 NADP+ + 0.002 NAD+  (cytosol)

145. _RXN_7682
   Hypoxanthine + NAD+ + H2O → Xanthine + NADH + H+  (cytosol)
   Genes: AT4G34890 or G-11600 or HS08270 or G7487 or G7486 or G7485

146. _DEOXYINOPHOSPHOR_RXN
   Deoxyinosine + Phosphate ⇌ Hypoxanthine + 2-Deoxy-alpha-D-ribose 1-phosphate  (cytosol)
   Genes: HS02151 or EG10222

147. _D_PPENTOMUT_RXN
   2-Deoxy-alpha-D-ribose 1-phosphate → 2-Deoxy-D-ribose 5-phosphate  (cytosol)
   Genes: HS09924 or EG10220

148. _DEOXYRIBOSE_P_ALD_RXN
   2-Deoxy-D-ribose 5-phosphate ⇌ Glyceraldehyde 3-phosphate + Acetaldehyde  (cytosol)
   Genes: G-80403 or EG10221

149. _ALCOHOL_DEHYDROG_RXN
   Acetaldehyde + NADH + H+ ⇌ Ethanol + NAD+  (cytosol)
   Genes: HS08983 or G-8608 or G-9977 or G-11534 or G-11535 or G-11540 or G-101 or G-14976 or GIO2-535 or YOL086C or YMR303C or YMR083W or YBR145W or G18NG-9876 or STM2461 or EG10031 or G6775

150. _ACETALD_DEHYDROG_RXN
   Acetyl-CoA + NADH + H+ ⇌ Acetaldehyde + CoA + NAD+  (cytosol)
   Genes: G-80416 or G-101 or G-521 or G-8866 or G-9793 or GIO2-535 or STM2463 or EG10031 or M014 or G7285

151. _RXN0_5507
   (2R,3S)-3-(2-amino-4-oxo-3,4,7,8-tetrahydropteridin-6-yl)-2,3-dihydroxypropyl tetrahydrogen triphosphate + H2O ⇌ Acetaldehyde + 6-carboxy-5,6,7,8-tetrahydropterin + Inorganic triphosphate + 2 H+  (cytosol)
   Genes: BSU13730 or G7431

152. _RXN_21316
   5-deoxyribulose 1-phosphate ⇌ Dihydroxyacetone phosphate + Acetaldehyde  (cytosol)
   Genes: G-80669 or G-80668

153. _TRIOSEPISOMERIZATION_RXN
   Dihydroxyacetone phosphate ⇌ Glyceraldehyde 3-phosphate  (cytosol)
   Genes: G-401 or G-221 or G-199 or G-9174 or AT3G55440 or G-9939 or G-9940 or G-11104 or G-11158 or HS03441 or EG11015

154. _GAPOXNPHOSPHN_RXN
   Glyceraldehyde 3-phosphate + Phosphate + NAD+ ⇌ H+ + 3-Phospho-D-glyceroyl phosphate + NADH  (cytosol)
   Genes: G-222 or G-200 or G-6981 or G-9865 or AT3G26650 or G-125 or G-9973 or G-10014 or G-14646 or HS03433 or HS02793 or EG10367

155. _PHOSGLYPHOS_RXN
   3-Phospho-D-glyceroyl phosphate + ADP ⇌ 3-Phospho-D-glycerate + ATP  (cytosol)
   Genes: G-399 or G-221 or G-201 or G-17677 or G-126 or G-10015 or HS10215 or HS02359 or EG10703

156. _3PGAREARR_RXN
   3-Phospho-D-glycerate ⇌ D-Glycerate 2-phosphate  (cytosol)
   Genes: G-202 or G-3786 or G-3787 or G-9857 or G-11105 or G-11106 or SYNPCC7942_0485 or EG12296

157. _RXN_15513
   3-Phospho-D-glycerate ⇌ D-Glycerate 2-phosphate  (cytosol)
   Genes: EG11699 or YKL152C or HS09121 or HS10286 or HS10491 or G-3784

158. _2PGADEHYDRAT_RXN
   D-Glycerate 2-phosphate ⇌ Phosphoenolpyruvate + H2O  (cytosol)
   Genes: G-223 or G-203 or G-3282 or G-9181 or AT2G36530 or G-9856 or G-128 or G-9979 or G-11103 or HS01152 or HS10646 or HS03116 or YHR174W or SYNPCC7942_0639 or EG10258

159. _PEPDEPHOS_RXN
   H+ + Phosphoenolpyruvate + ADP → Pyruvate + ATP  (cytosol)
   Genes: G-3769 or G-3768 or G-9182 or G-9933 or G-9971 or HS07088 or HS00906 or SYNPCC7942_0098 or EG10804 or EG10803

160. _DIHYDRODIPICSYN_RXN
   Pyruvate + L-Aspartate 4-semialdehyde → (2S,4S)-4-hydroxy-2,3,4,5-tetrahydrodipicolinate(2-) + H2O + H+  (cytosol)
   Genes: G-4942 or G-5065 or GM-DAPA or BSU16770 or EG10205

161. _RXN_14014
   (2S,4S)-4-hydroxy-2,3,4,5-tetrahydrodipicolinate(2-) + NADH + H+ → (2S)-2,3,4,5-tetrahydropyridine-2,6-dicarboxylate + NAD+ + H2O  (cytosol)
   Genes: G-5068 or G-4943 or G185E-7022 or EG10206

162. _TETHYDPICSUCC_RXN
   H2O + (2S)-2,3,4,5-tetrahydropyridine-2,6-dicarboxylate + Succinyl-CoA → N-Succinyl-2-L-amino-6-oxoheptanedioate + CoA  (cytosol)
   Genes: EG10207

163. _SUCCINYLDIAMINOPIMTRANS_RXN
   L-Glutamate + N-Succinyl-2-L-amino-6-oxoheptanedioate → 2-Oxoglutarate + N-Succinyl-LL-2,6-diaminoheptanedioate  (cytosol)
   Genes: G-5001 or EG10946 or EG10066

164. _GABATRANSAM_RXN
   4-Aminobutanoate + 2-Oxoglutarate ⇌ Succinic semialdehyde + L-Glutamate  (cytosol)
   Genes: G-8992 or HS02477 or YGR019W or G-11472 or G6646 or EG10361

165. _GLUTAMATE_N_ACETYLTRANSFERASE_RXN
   L-Glutamate + N2-Acetyl-L-ornithine → N-Acetyl-L-glutamate + Ornithine  (cytosol)
   Genes: G-289 or YMR062C

166. _ORNDECARBOX_RXN
   H+ + Ornithine → CO2 + Putrescine  (cytosol)
   Genes: G-19 or HS03935 or G-11436 or G-11437 or G-11438 or YKL184W or EG10964 or EG10961

167. _SPERMIDINESYN_RXN
   Putrescine + S-Adenosylmethioninamine ⇌ H+ + Spermidine + 5-Methylthioadenosine  (cytosol)
   Genes: G-275 or HS04027 or YPR069C or EG10963

168. _RXN0_5217
   1,5-Diaminopentane + S-Adenosylmethioninamine ⇌ H+ + N-3-aminopropyl-1,5-diaminopentane + 5-Methylthioadenosine  (cytosol)
   Genes: EG10963

169. _ORNITHINE_CYCLODEAMINASE_RXN
   Ornithine → L-Proline + Ammonia  (cytosol)
   Genes: G-44138 or G-9007

170. _PROLINE__TRNA_LIGASE_RXN
   TRNA(Pro) + L-Proline + ATP ⇌ L-Prolyl-tRNA(Pro) + Diphosphate + AMP  (cytosol)
   Genes: EG10770

171. _PROLINE_RACEMASE_RXN
   L-Proline → (2R)-pyrrolidine-2-carboxylic acid  (cytosol)
   Genes: G-9587

172. _12141_RXN
   (2R)-pyrrolidine-2-carboxylic acid + a PrdC protein with thiol/selenol residues ⇌ 5-Aminopentanoate + a PrdC protein with a selenide-sulfide bridge  (cytosol)
   Genes: G-88 or G-320

173. _BM_Amino_Acids
   0.000475423 L-Alanine + 0.000225199 L-Arginine + 0.000236767 L-Asparagine + 0.000279267 1-deoxy-1-(N6-lysino)-D-fructose + 4.5895e-05 L-Cysteine + 0.000416293 L-Glutamate + 0.000178292 L-Glutamine + 9.11846e-05 L-Histidine + 0.000469657 Glycine + 0.00024788 L-Isoleucine + 0.000364381 L-Leucine + 0.000263043 L-Lysine + 0.000183731 L-Phenylalanine + 0.000206267 L-Proline + 0.000221448 L-Serine + 0.000253423 L-Threonine + 7.34606e-05 L-Tryptophan + 0.000130224 L-Tyrosine + 0.000350543 L-Valine → Amino_Acids  (cytosol)

174. _ORNITHINE_GLU_AMINOTRANSFERASE_RXN
   Ornithine + 2-Oxoglutarate ⇌ L-Glutamate + L-Glutamate 5-semialdehyde  (cytosol)
   Genes: G-277 or G-5882 or HS00832 or YLR438W or G-8985 or G-14643 or AT5G46180

175. _FORMIMINOGLUTAMASE_RXN
   H2O + N-Formimidoyl-L-glutamate ⇌ L-Glutamate + Formamide  (cytosol)
   Genes: G-305

176. _GLYCINE_AMINOTRANSFERASE_RXN
   Glyoxylate + L-Glutamate → Glycine + 2-Oxoglutarate  (cytosol)
   Genes: AGT1 or AT1G23310 or AT1G70580

177. _RXN_7751
   (2S,3S)-2-amino-3-methylbutanedioate + 2-Oxoglutarate ⇌ L-Glutamate + (2S)-2-methyl-3-oxobutanedioic acid  (cytosol)

178. _GLUTAMATE_DEHYDROGENASE_RXN
   L-Glutamate + H2O + NAD+ → 2-Oxoglutarate + Ammonia + NADH + H+  (cytosol)
   Genes: G-8963 or G-8964 or AT5G18170 or AT5G07440 or YDL215C Closed in the default model.

179. _RXN_12912
   2-Oxoglutarate + Aminated-Amine-Donors ⇌ L-Glutamate + Deaminated-Amine-Donors  (cytosol)

180. _RXN_7737
   (2S)-2,3,4,5-tetrahydropyridine-2,6-dicarboxylate + L-Glutamate + H2O + H+ → LL-2,6-Diaminoheptanedioate + 2-Oxoglutarate  (cytosol)
   Genes: AT4G33680 or G-12008

181. _2OXOGLUTARATEDEH_RXN
   2-Oxoglutarate + CoA + NAD+ → Succinyl-CoA + CO2 + NADH  (cytosol)
   Genes: EG10979 or EG10980 or EG10543 or HS01727 or HS04324 or HS02832 or SYNPCC7942_1198

182. _HOMSUCTRAN_RXN
   L-Homoserine + Succinyl-CoA → O-Succinyl-L-homoserine + CoA  (cytosol)
   Genes: EG10581

183. _O_SUCCHOMOSERLYASE_RXN
   O-Succinyl-L-homoserine + L-Cysteine → L-Cystathionine + Succinate + H+  (cytosol)
   Genes: HP0106 or YJR130C or EG10582

184. _RXN_15131
   L-Cystathionine ⇌ 2amac + L-Homocysteine  (cytosol)

185. _RXN_15124
   2amac ⇌ 2-iminiopropanoate  (cytosol)
   Genes: G-6543 or HS05952 or HS06616 or EG10990 or G7624 or EG10930 or EG11623 or AT4G23600 or G-7984 or HS04050 or G7622 or EG10193 or EG10192 or EG11005 or G-17745 or EG10249 or G-7983 or HS06422 or G-11453 or G-12196 or G-12230 or EG10564 or EG10583 or G7038 or YGL184C or G-58293 or YFR055W or AT3G57050

186. _RXN_15127
   2-iminiopropanoate + H2O → Pyruvate + Ammonia  (cytosol)
   Genes: STM4458

187. _DLACTDEHYDROGNAD_RXN
   Pyruvate + NADH + H+ → D-Lactate + NAD+  (cytosol)
   Genes: G-6662 or G-9945 or G-11851 or GIO2-1460 or G592

188. _PYRUVFORMLY_RXN
   Pyruvate + CoA → Formate + Acetyl-CoA  (cytosol)
   Genes: G-9371 or G-9974 or G-15453 or EG10701 or G7627

189. _CITSYN_RXN
   Acetyl-CoA + H2O + Oxaloacetate → Citrate + CoA + H+  (cytosol)
   Genes: HP0026 or G185E-5050 or HS00768 or G-12149 or AT2G44350 or G-12552 or G-15977 or YPR001W or EG10402

190. _ACONITATEDEHYDR_RXN
   Citrate ⇌ Cis-Aconitate + H2O  (cytosol)
   Genes: G185E-5659 or G-10385 or G-10384 or G-12154 or AT4G35830 or HS02077 or HS04597 or YLR304C or EG12316 or EG11325

191. _ACONITATEHYDR_RXN
   Cis-Aconitate + H2O ⇌ (+)-threo-isocitric acid  (cytosol)
   Genes: G185E-5659 or AT4G35830 or HS04597 or HS02077 or YLR304C or EG12316 or EG11325

192. _ATP_CITRATE_PRO_S__LYASE_RXN
   Citrate + CoA + ATP ⇌ Oxaloacetate + Acetyl-CoA + Phosphate + ADP  (cytosol)
   Genes: G-9209 or G-9208 or AT5G49460 or AT1G10670 or HS05535

193. _PHOSACETYLTRANS_RXN
   Phosphate + Acetyl-CoA ⇌ Acetyl phosphate + CoA  (cytosol)
   Genes: G-102 or G-357 or G-228 or G-153 or G-2721 or G-9946 or G-10258 or G-12228 or STM2047 or GIO2-991 or EG20173 or G7288

194. _R125_RXN
   (5S)-5-amino-3-oxohexanoic acid + Acetyl-CoA → 3'-phosphoadenosine 5'-{3-[(3R)-4-{[3-({2-[(L-3-aminobutanoyl)sulfanyl]ethyl}amino)-3-oxopropyl]amino}-3-hydroxy-2,2-dimethyl-4-oxobutyl] dihydrogen diphosphate} + Acetoacetate  (cytosol)
   Genes: G-10295 Closed in the default model.

195. _43114_RXN
   3'-phosphoadenosine 5'-{3-[(3R)-4-{[3-({2-[(L-3-aminobutanoyl)sulfanyl]ethyl}amino)-3-oxopropyl]amino}-3-hydroxy-2,2-dimethyl-4-oxobutyl] dihydrogen diphosphate} → Ammonia + Crotonoyl-CoA  (cytosol)
   Genes: G-10296

196. _RXN_2802
   2 Acetyl-CoA + CO2 + ETF-Oxidized + 2 NADPH + 2 H+ → CoA + ETF-Reduced + Glyoxylate + 2 NADP+ + Propanoyl-CoA  (cytosol) Closed in the default model.

197. _MALYL_COA_LYASE_RXN
   (3S)-3-Carboxy-3-hydroxypropanoyl-CoA ⇌ Glyoxylate + Acetyl-CoA  (cytosol)
   Genes: G-2882 or G-10359 or G-10372 or G-12545 or G-54992 or G-12554

198. _RXN_8889
   Acetyl-CoA + Gamma-hydroxybutyrate → Acetate + 4-Hydroxybutanoyl-CoA  (cytosol)
   Genes: G-10254 or G-10270

199. _RXN_8890
   4-Hydroxybutanoyl-CoA → Crotonoyl-CoA + H2O  (cytosol)
   Genes: G-54996 or G-10490 or G-10271